Organism: Mus musculus
Category: Metabolite Pathway / Metabolic
Propagated by homology from SMP0033848

Summary
A triglyceride (TG, triacylglycerol, TAG, or triacylglyceride) is an ester derived from glycerol and three fatty acids. Triglycerides are the main constituents of body fat in humans and other animals, as well as vegetable fat. They are also present in the blood to enable the bidirectional transference of adipose fat and blood glucose from the liver, and are a major component of human skin oils (Wikipedia). De novo biosynthesis of triglycerides is also known as the phosphatidic acid pathway, and it is mainly associated with the liver and adipose tissue. All membrane-localized enzymes are coloured dark green in the image. First, dihydroxyacetone phosphate (or glycerone phosphate) from glycolysis is used by the cytosolic enzyme glycerol-3-phosphate dehydrogenase [NAD(+)] to synthesize sn-glycerol 3-phosphate. Second, the mitochondrial outer membrane enzyme glycerol-3-phosphate acyltransferase esterifies an acyl-group to the sn-1 position of sn-glycerol 3-phosphate to form 1-acyl-sn-glycerol 3-phosphate (lysophosphatidic acid or LPA). The next three steps are localized to the endoplasmic reticulum membrane. The enzyme 1-acyl-sn-glycerol-3-phosphate acyltransferase converts LPA into phosphatidic acid (1,2-diacyl-sn-glycerol 3-phosphate) by esterifying an acyl-group to the sn-2 position of the glycerol backbone. Next, magnesium-dependent phosphatidate phosphatase catalyzes the conversion of phosphatidic acid into diacylglycerol. Last, the enzyme diacylglycerol O-acyltransferase synthesizes triacylglycerol from diacylglycerol and a fatty acyl-CoA.

Proteins
Diacylglycerol O-acyltransferase 1 (Dgat1, Q9Z2A7); Glycerol-3-phosphate acyltransferase 1, mitochondrial (Gpam, Q61586); Phosphatidate phosphatase LPIN1 (Lpin1, Q91ZP3); 1-acyl-sn-glycerol-3-phosphate acyltransferase beta (Agpat2, Q8K3K7); Glycerol-3-phosphate dehydrogenase [NAD(+)], cytoplasmic (Gpd1, P13707)

Metabolites
Coenzyme A; DG(20:0/20:3(8Z,11Z,14Z)/0:0); Dihomo-gamma-Linolenoyl-CoA; Dihydroxyacetone phosphate; Eicosanoyl-CoA; Glycerol 3-phosphate; Hydrogen Ion; LPA(20:0/0:0); NAD; NADH; PA(20:0/20:3(8Z,11Z,14Z)); Phosphate; TG(20:0/20:3(8Z,11Z,14Z)/24:0); Tetracosanoyl-CoA; Water

Reactions
1. NADH + Dihydroxyacetone phosphate + Hydrogen Ion => NAD + Glycerol 3-phosphate; catalyst: Glycerol-3-phosphate dehydrogenase [NAD(+)], cytoplasmic (Gpd1)
2. Eicosanoyl-CoA + Glycerol 3-phosphate => Coenzyme A + LPA(20:0/0:0); catalyst: Glycerol-3-phosphate acyltransferase 1, mitochondrial (Gpam)
3. Transport: LPA(20:0/0:0) [Mitochondrial Outer Membrane] => LPA(20:0/0:0) [Endoplasmic Reticulum Membrane]
4. LPA(20:0/0:0) + Dihomo-gamma-Linolenoyl-CoA => Coenzyme A + PA(20:0/20:3(8Z,11Z,14Z)); catalyst: 1-acyl-sn-glycerol-3-phosphate acyltransferase beta (Agpat2)
5. Water + PA(20:0/20:3(8Z,11Z,14Z)) => DG(20:0/20:3(8Z,11Z,14Z)/0:0) + Phosphate; catalyst: Phosphatidate phosphatase LPIN1 (Lpin1)
6. Tetracosanoyl-CoA + DG(20:0/20:3(8Z,11Z,14Z)/0:0) => Coenzyme A + TG(20:0/20:3(8Z,11Z,14Z)/24:0); catalyst: Diacylglycerol O-acyltransferase 1 (Dgat1)

Linked pathways
Glycolysis via Dihydroxyacetone phosphate

References
PMID 8944226, PMID 3027100, PMID 3755721, PMID 3015943, PMID 11792863, PMID 11138012, PMID 16141072

Pathway: De Novo Triacylglycerol Biosynthesis TG(20:0/20:3(8Z,11Z,14Z)/24:0) (SMP0067507, PW068517)